Sulfur metabolism in an organism or community that the file does not name
Subsystem of Aliivibrio_sp_A16_bc60_testmultiplegenomes (TheMEMOLab/SalmonMicrobialGenomeAtlas_SMGA), a genome-scale metabolic model of an organism or community that the file does not name. It holds 5 reactions and 7 genes.

1. Sulfate adenyltransferase (SADT2), EC 2.7.7.4
   ATP + GTP + H2O + sulfate → 5-adenylyl sulfate(2-) + GDP + phosphate + Diphosphate  (cytosol)
   Genes: Aliivibrio_sp._A16_bc60__testmultiplegenomes.RAST.CDS.947 and Aliivibrio_sp._A16_bc60__testmultiplegenomes.RAST.CDS.948

2. sulfite reductase (NADPH2) (SULR), EC 1.8.1.2
   3 H2O + Hydrogen sulfide + 3 NADP+ ⇌ 5 H+ + 3 NADPH + Sulfite  (cytosol)
   Genes: Aliivibrio_sp._A16_bc60__testmultiplegenomes.RAST.CDS.929 and Aliivibrio_sp._A16_bc60__testmultiplegenomes.RAST.CDS.930

3. Thiosulfate Sulfurtransferase (THSFST)
   hydrogen cyanide + thiosulfate(2-) ⇌ H+ + Sulfite + thiocyanate  (cytosol)
   Genes: Aliivibrio_sp._A16_bc60__testmultiplegenomes.RAST.CDS.491

4. AMP,sulfite:thioredoxin-disulfide oxidoreductase(adenosine-5-phosphosulfate-forming) (PAAMOR)
   H2O + Phosphoadenosine phosphosulfate + Reduced thioredoxin → AMP + 2 H+ + phosphate + Sulfite + Oxidized thioredoxin  (cytosol)
   Genes: Aliivibrio_sp._A16_bc60__testmultiplegenomes.RAST.CDS.931

5. Thioredoxin reductase (EC 1.8.1.9) (TRDRr)
   H+ + NADPH + Oxidized thioredoxin ⇌ NADP+ + Reduced thioredoxin  (cytosol)
   Genes: Aliivibrio_sp._A16_bc60__testmultiplegenomes.RAST.CDS.1526